Organism: Mus musculus
Category: Metabolite Pathway / Metabolic
Propagated by homology from SMP0016603

Description
A triglyceride (TG, triacylglycerol, TAG, or triacylglyceride) is an ester derived from glycerol and three fatty acids. Triglycerides are the main constituents of body fat in humans and other animals, as well as vegetable fat. They are also present in the blood to enable the bidirectional transference of adipose fat and blood glucose from the liver, and are a major component of human skin oils (Wikipedia). De novo biosynthesis of triglycerides is also known as the phosphatidic acid pathway, and it is mainly associated with the liver and adipose tissue. All membrane-localized enzymes are coloured dark green in the image. First, dihydroxyacetone phosphate (or glycerone phosphate) from glycolysis is used by the cytosolic enzyme glycerol-3-phosphate dehydrogenase [NAD(+)] to synthesize sn-glycerol 3-phosphate. Second, the mitochondrial outer membrane enzyme glycerol-3-phosphate acyltransferase esterifies an acyl-group to the sn-1 position of sn-glycerol 3-phosphate to form 1-acyl-sn-glycerol 3-phosphate (lysophosphatidic acid or LPA). The next three steps are localized to the endoplasmic reticulum membrane. The enzyme 1-acyl-sn-glycerol-3-phosphate acyltransferase converts LPA into phosphatidic acid (1,2-diacyl-sn-glycerol 3-phosphate) by esterifying an acyl-group to the sn-2 position of the glycerol backbone. Next, magnesium-dependent phosphatidate phosphatase catalyzes the conversion of phosphatidic acid into diacylglycerol. Last, the enzyme diacylglycerol O-acyltransferase synthesizes triacylglycerol from diacylglycerol and a fatty acyl-CoA.

Proteins
Diacylglycerol O-acyltransferase 1 (Dgat1, Q9Z2A7); Glycerol-3-phosphate acyltransferase 1, mitochondrial (Gpam, Q61586); Phosphatidate phosphatase LPIN1 (Lpin1, Q91ZP3); 1-acyl-sn-glycerol-3-phosphate acyltransferase beta (Agpat2, Q8K3K7); Glycerol-3-phosphate dehydrogenase [NAD(+)], cytoplasmic (Gpd1, P13707)

Metabolites
Coenzyme A; DG(14:0/18:2(9Z,12Z)/0:0); Dihydroxyacetone phosphate; Eicosanoyl-CoA; Glycerol 3-phosphate; Hydrogen Ion; LPA(14:0/0:0); Linoleoyl-CoA; NAD; NADH; PA(14:0/18:2(9Z,12Z)); Phosphate; TG(14:0/18:2(9Z,12Z)/20:0); Tetradecanoyl-CoA; Water

Reactions
1. NADH + Dihydroxyacetone phosphate + Hydrogen Ion => NAD + Glycerol 3-phosphate; enzyme: Glycerol-3-phosphate dehydrogenase [NAD(+)], cytoplasmic (Gpd1)
2. Tetradecanoyl-CoA + Glycerol 3-phosphate => Coenzyme A + LPA(14:0/0:0); enzyme: Glycerol-3-phosphate acyltransferase 1, mitochondrial (Gpam)
3. Transport: LPA(14:0/0:0) [Mitochondrial Outer Membrane] => LPA(14:0/0:0) [Endoplasmic Reticulum Membrane]
4. Linoleoyl-CoA + LPA(14:0/0:0) => Coenzyme A + PA(14:0/18:2(9Z,12Z)); enzyme: 1-acyl-sn-glycerol-3-phosphate acyltransferase beta (Agpat2)
5. Water + PA(14:0/18:2(9Z,12Z)) => DG(14:0/18:2(9Z,12Z)/0:0) + Phosphate; enzyme: Phosphatidate phosphatase LPIN1 (Lpin1)
6. Eicosanoyl-CoA + DG(14:0/18:2(9Z,12Z)/0:0) => Coenzyme A + TG(14:0/18:2(9Z,12Z)/20:0); enzyme: Diacylglycerol O-acyltransferase 1 (Dgat1)

Linked pathways
Glycolysis via Dihydroxyacetone phosphate

References
PMID 8944226, PMID 3027100, PMID 3755721, PMID 3015943, PMID 11792863, PMID 11138012, PMID 16141072

Pathway: De Novo Triacylglycerol Biosynthesis TG(14:0/18:2(9Z,12Z)/20:0) (SMP0064109, PW065119)